One subsystem of SRR9275250.asm1 (Gibbons-Lab/2021_microbiome_course_data), a genome-scale metabolic model of an organism or community that the file does not name: 5 reactions and 6 genes.
The model file names no subsystems; reactions are grouped by the subsystem or pathway that their identifiers have in BiGG, VMH, KEGG or MetaCyc, so a group may be only a fragment of its pathway.

reaction | equation | compartment | EC | gene rule | PMID
Methylglyoxal synthase | Dihydroxyacetone phosphate -> Methylglyoxal + Phosphate | cytosol | 4.2.3.3 | k141_28_147 (can also be spontaneous) | -
Aldose reductase (methylglyoxal) | H+ + Methylglyoxal + NADPH -> Acetol cytosol + NADP+ | cytosol | 1.1.1.- | k141_26_78 or k141_28_27 or k141_30_6 | -
D-Lactaldehyde:NAD+ 1-oxidoreductase | H+ + Methylglyoxal + NADH -> D-Lactaldehyde + NAD+ | cytosol | 1.1.1.78, 1.1.1.79 | k141_30_6 | -
Lacaldehyde reductase (R-propane-1,2-diol forming) | H+ + D-Lactaldehyde + NADH <-> (R)-Propane-1,2-diol + NAD+ | cytosol | 1.1.1.77 | k141_28_94 or k141_30_6 | -
L-Lactaldehyde:NADP+ 1-oxidoreductase | H+ + Methylglyoxal + NADPH -> L-Lactaldehyde + NADP+ | cytosol | 1.1.1.283, 1.2.1.49 | k141_30_7 | -

Subsystem: Methylglyoxal Metabolism